Thiamine metabolism in Arenibacter algicola
Subsystem of KBase model GCF_002234495.1, a genome-scale metabolic model of Arenibacter algicola. It holds 4 reactions and 2 genes.
The model file names no subsystems; reactions are grouped by the subsystem or pathway that their identifiers have in BiGG, VMH, KEGG or MetaCyc, so a group may be only a fragment of its pathway.

1. 1-Deoxy-D-xylulose-5-phosphate pyruvate-lyase (carboxylating) (rxn03909_c0), EC 2.2.1.7
   Pyruvate + H+ + Glyceraldehyde3-phosphate -> CO2 + 1-deoxy-D-xylulose5-phosphate  (cytosol)
   Genes: AREALGSMS7_RS07750
   KEGG R05636

2. ATP:4-amino-2-methyl-5-phosphomethylpyrimidine phosphotransferase (rxn03108_c0), EC 2.7.4.7
   ATP + H+ + 4-Amino-5-phosphomethyl-2-methylpyrimidine -> ADP + 4-Amino-2-methyl-5-diphosphomethylpyrimidine  (cytosol)
   KEGG R04509

3. 2-methyl-4-amino-5-hydroxymethylpyrimidine-diphosphate:4-methyl-5-(2-phosphoethyl)-thiazole 2-methyl-4-aminopyridine-5-methenyltransferase (rxn02305_c0), EC 2.5.1.3
   4-Methyl-5--2-phosphoethyl-thiazole + 4-Amino-2-methyl-5-diphosphomethylpyrimidine -> PPi + Thiamine phosphate  (cytosol)
   KEGG R03223

4. ATP:thiamin-phosphate phosphotransferase (rxn00438_c0), EC 2.7.4.16
   ATP + H+ + Thiamine phosphate <-> ADP + TPP  (cytosol)
   Genes: AREALGSMS7_RS07270
   KEGG R00617

Genes: AREALGSMS7_RS07750, AREALGSMS7_RS07270